Glycine, serine and threonine metabolism in Bacillus cereus FRI-35
Subsystem of Path2Models BMID000000142360, a genome-scale metabolic model of Bacillus cereus FRI-35. It holds 25 reactions and 46 genes.
The model assigns no subsystems; reactions are grouped by the KEGG pathway of their KEGG reaction, so a group may be only a fragment of its pathway. Arrows are two-way because the pipeline did not curate directions.

reaction | equation | compartment | EC | gene rule | PMID
ATP:L-aspartate 4-phosphotransferase | ATP + L-aspartate(1-) <-> 4-phosphonato-L-aspartic acid(2-) + ADP | intracellular | 2.7.2.4 | BCK_16250 or BCK_25575 | -
L-Aspartate-4-semialdehyde:NADP+ oxidoreductase (phosphorylating) | H(+) + 4-phosphonato-L-aspartic acid(2-) + NADPH <-> L-aspartate 4-semialdehyde + NADP(+) + phosphate | intracellular | 1.2.1.11 | BCK_16245 or BCK_22780 | -
L-Homoserine:NAD+ oxidoreductase | H(+) + NADH(2-) + L-aspartate 4-semialdehyde <-> L-homoserine zwitterion + NAD(+) | intracellular | 1.1.1.3 | BCK_08335 or BCK_21800 or BCK_24700 | -
ATP:L-homoserine O-phosphotransferase | H(+) + O-phosphonato-L-homoserine(2-) + ADP <-> ATP + L-homoserine zwitterion | intracellular | 2.7.1.39 | BCK_24690 | -
L-homoserine:NADP+ oxidoreductase | H(+) + L-aspartate 4-semialdehyde + NADPH <-> L-homoserine zwitterion + NADP(+) | intracellular | 1.1.1.3 | BCK_08335 or BCK_21800 or BCK_24700 | -
3-Phospho-D-glycerate:NAD+ 2-oxidoreductase | H(+) + NADH(2-) + 3-phospho-hydroxypyruvate <-> 3-phospho-D-glycerate + NAD(+) | intracellular | 1.1.1.95 | BCK_18760 | -
2-Phospho-D-glycerate 2,3-phosphomutase | 3-phospho-D-glycerate <-> 2-phospho-D-glycerate | intracellular | 5.4.2.1, 5.4.2.4 | BCK_09720 or BCK_10410 or BCK_16505 or BCK_16570 or BCK_17810 or BCK_22535 or BCK_24205 or BCK_24420 or BCK_25850 | -
ATP:(R)-glycerate 3-phosphotransferase | H(+) + 3-phospho-D-glycerate + ADP <-> D-glycerate + ATP | intracellular | 2.7.1.31 | BCK_07110 | -
dihydrolipoylprotein:NAD+ oxidoreductase | H(+) + NADH(2-) + lipoylprotein <-> dihydrolipoylprotein + NAD(+) | intracellular | 1.8.1.4 | BCK_14365 or BCK_15385 or BCK_21035 | -
S-aminomethyldihydrolipoylprotein:(6S)-tetrahydrofolate aminomethyltransferase (ammonia-forming) | NH4(+) + dihydrolipoylprotein + (6R)-5,10-methylenetetrahydrofolate <-> (6S)-5,6,7,8-tetrahydrofolate + S(8)-aminomethyldihydrolipoylprotein | intracellular | 2.1.2.10 | BCK_14045 or BCK_08780 | -
glycine:lipoylprotein oxidoreductase (decarboxylating and acceptor-aminomethylating) | CO(2) + S(8)-aminomethyldihydrolipoylprotein <-> glycine + lipoylprotein | intracellular | 1.4.4.2 | BCK_14050 or BCK_14055 | -
sarcosine:oxygen oxidoreductase (demethylating) | H2O + sarcosine + dioxygen <-> hydrogen peroxide + glycine + formaldehyde | intracellular | 1.5.3.1 | BCK_20675 or BCK_20680 or BCK_20695 | -
sarcosine:electron-transfer flavoprotein oxidoreductase (demethylating) | H2O + Electron-transferring flavoprotein + sarcosine <-> a reduced electron-transfer flavoprotein + glycine + formaldehyde | intracellular | 1.5.8.3 | BCK_20675 or BCK_20680 or BCK_20695 | -
5,10-Methylenetetrahydrofolate:glycine hydroxymethyltransferase | (6R)-5,10-methylenetetrahydrofolate + H2O + glycine <-> L-serine + (6S)-5,6,7,8-tetrahydrofolate | intracellular | 2.1.2.1 | BCK_08780 or BCK_14045 | -
L-serine ammonia-lyase | NH4(+) + pyruvate <-> L-serine | intracellular | 4.2.1.13, 4.3.1.15, 4.3.1.17, 4.3.1.19 | BCK_14505 or BCK_14510 or BCK_22625 or BCK_25320 | -
CDP-diacylglycerol:L-serine 3-phosphatidyltransferase | H(+) + CMP + 3-sn-phosphatidyl-L-serine <-> a CDP-diacylglycerol + L-serine | intracellular | 2.7.8.8 | BCK_01295 or BCK_03440 | -
L-serine hydro-lyase [adding 1-C-(indol-3-yl)glycerol 3-phosphate; L-tryptophan and glyceraldehyde-3-phosphate-forming] | H2O + D-glyceraldehyde 3-phosphate + L-tryptophan zwitterion <-> L-serine + (1S,2R)-1-C-(indol-3-yl)glycerol 3-phosphate(2-) | intracellular | 4.2.1.20 | BCK_02130 or BCK_02135 | -
L-Serine:glyoxylate aminotransferase | L-serine + glyoxylate <-> glycine + 3-hydroxypyruvate | intracellular | 2.6.1.45 | BCK_08780 | -
Acetyl-CoA:glycine C-acetyltransferase | H(+) + CoA + L-2-amino-3-oxobutanoate <-> acetyl-CoA(4-) + glycine | intracellular | 2.3.1.29, 2.3.1.37 | BCK_05050 | -
3-Phosphoserine:2-oxoglutarate aminotransferase | 2-oxoglutarate + O-phospho-L-serine <-> 3-phospho-hydroxypyruvate + L-glutamate | intracellular | 2.6.1.52 | BCK_18755 | -
L-threonine ammonia-lyase (2-oxobutanoate-forming) | NH4(+) + 2-oxobutanoate <-> L-threonine zwitterion | intracellular | 4.3.1.19 | BCK_22625 or BCK_25320 | -
O-phospho-L-homoserine phosphate-lyase (adding water;L-threonine-forming) | O-phosphonato-L-homoserine(2-) + H2O <-> L-threonine zwitterion + phosphate | intracellular | 4.2.3.1, 4.2.99.2 | BCK_24695 | -
D-serine ammonia-lyase | NH4(+) + pyruvate <-> D-serine zwitterion | intracellular | 4.3.1.18 | BCK_25695 | -
aminoacetone:oxygen oxidoreductase(deaminating) | NH4(+) + hydrogen peroxide + methylglyoxal <-> ammonioacetone + H2O + dioxygen | intracellular | 1.4.3.21, 1.4.3.4 | BCK_24490 or BCK_24920 | -
Trimethylaminoacetate:L-homosysteine S-methyltransferase | homocysteine zwitterion + betaine <-> N,N-dimethylglycine zwitterion + L-methionine zwitterion | intracellular | 2.1.1.5 | BCK_13900 or BCK_13905 or BCK_15200 | -

Genes: BCK_09720, BCK_10410, BCK_16505, BCK_16570, BCK_17810, BCK_22535, BCK_24205, BCK_24420, BCK_25850, BCK_07110, BCK_18760, BCK_16250, BCK_25575, BCK_18755, BCK_20675, BCK_20680, BCK_20695, BCK_08780, BCK_14045, BCK_22625, BCK_25320, BCK_24695, BCK_05050, BCK_16245, BCK_22780, BCK_14505, BCK_14510, BCK_24690, BCK_14050, BCK_14055, BCK_08335, BCK_21800, BCK_24700, BCK_25695, BCK_24490, BCK_24920, BCK_14365, BCK_15385, BCK_21035, BCK_01295, BCK_03440, BCK_02130, BCK_02135, BCK_13900, BCK_13905, BCK_15200